One subsystem of 521006.8 (emmamglass/PATHGENN), a genome-scale metabolic model of Neisseria gonorrhoeae NCCP11945: 12 reactions and 14 genes.
The model file names no subsystems; reactions are grouped by the subsystem or pathway that their identifiers have in BiGG, VMH, KEGG or MetaCyc, so a group may be only a fragment of its pathway.
The model names genes by KEGG entries, such as dfe:Dfer_3414. These are probably homologs, not this organism's own genes.

- Undecaprenylphosphate + UDP-L-Ara4FN + H+ <-> Undecaprenyl phosphate alpha-L-Ara4FN + UDP in the cytosol. Udp-4-Deoxy-4-Formamido-L-Arabinose:Undecaprenyl-Phosphate 4-Deoxy-4-Formamido-L-Arabinosyltransferase (EC 2.4.2.-, 2.7.8.30), encoded by dfe:Dfer_3414.
- UDP-L-Ara4O + L-Glutamate <-> UDP-L-Ara4N + 2-Oxoglutarate in the cytosol. rxn07474 (EC 2.6.1.87, 2.6.1.92), encoded by nwa:Nwat_2847.
- CDP-4-dehydro-3,6-dideoxy-D-glucose + H2O + NAD <-> CDP-4-dehydro-6-deoxy-D-glucose + NADH + H+ in the cytosol. CDP-4-dehydro-3,6-dideoxy-D-glucose:NAD+ 3-oxydoreductase (EC 1.17.1.1), encoded by xyk:GT347_11680 or chih:GWR21_17700 or nmv:NITMOv2_0588 or ngk:NGK_1248.
- H2O + NADP + CDP-4-dehydro-3,6-dideoxy-D-glucose <-> NADPH + H+ + CDP-4-dehydro-6-deoxy-D-glucose in the cytosol. CDP-4-dehydro-3,6-dideoxy-D-glucose:NADP+ 3-oxydoreductase (EC 1.17.1.1), encoded by xyk:GT347_11680 or chih:GWR21_17700 or nmv:NITMOv2_0588 or ngk:NGK_1248.
- UDP-MurNAc + NADP <-> UDP-N-acetylglucosamine enolpyruvate + NADPH + H+ in the cytosol. UDP-N-acetylmuramate:NADP+ oxidoreductase (EC 1.1.1.158, 1.3.1.98), encoded by ngk:NGK_0554.
- UDP-MurNAc + NAD <-> NADH + H+ + UDP-N-acetylglucosamine enolpyruvate in the cytosol. UDP-N-acetylmuramate:NADP+ oxidoreductase (EC 1.1.1.158, 1.3.1.98), encoded by ngk:NGK_0554.
- D-Glucosamine phosphate <-> D-Glucosamine1-phosphate in the cytosol. Phosphoglucosamine Mutase (EC 5.4.2.10), encoded by ngo:NGO1341.
- D-Glucosamine1-phosphate + Acetyl-CoA -> CoA + H+ + N-Acetyl-D-glucosamine1-phosphate in the cytosol. Glucosamine-1-Phosphate N-Acetyltransferase (EC 2.3.1.157), encoded by ngk:NGK_2178.
- N-Acetyl-D-glucosamine1-phosphate + UTP <-> PPi + UDP-N-acetylglucosamine in the cytosol. Udp-N-Acetylglucosamine Diphosphorylase (EC 2.7.7.23), encoded by ngk:NGK_2178.
- UDP-N-acetylglucosamine + Phosphoenolpyruvate -> UDP-N-acetylglucosamine enolpyruvate + Phosphate in the cytosol. Phosphoenolpyruvate:Udp-N-Acetyl-D-Glucosamine 1-Carboxyvinyl-Transferase (EC 2.5.1.7), encoded by mpli:E1742_16830 or ngo:NGO1918.
- UDP-N-acetylglucosamine -> UDP-2-acetamido-2,6-dideoxy-beta-L-arabino-4-hexulose + H2O in the cytosol. Udp-N-Acetylglucosamine Hydro-Lyase (Inverting; Udp-2-Acetamido-2,6-Dideoxy-Beta-L-Arabino-Hexos-4-Ulose-Forming) (EC 4.2.1.115), encoded by halp:DOS48_05285.
- Chitobiose + H2O <-> 2 N-Acetyl-beta-D-glucosamine in the cytosol. chitobiose N-acetylglucosaminohydrolase (EC 3.2.1.52), encoded by gdj:Gdia_1396 or ngk:NGK_0181.

Genes: dfe:Dfer_3414, nwa:Nwat_2847, xyk:GT347_11680, chih:GWR21_17700, nmv:NITMOv2_0588, ngk:NGK_1248, ngk:NGK_0554, ngk:NGK_2178, mpli:E1742_16830, ngo:NGO1918, ngo:NGO1341, gdj:Gdia_1396, ngk:NGK_0181, halp:DOS48_05285

Subsystem: Amino sugar and nucleotide sugar metabolism